One subsystem of AGORA2 Streptococcus pneumoniae GA44500, a genome-scale metabolic model of Streptococcus pneumoniae GA44500, version 2.01: 11 reactions and 10 genes.

- N6-(1,2-Dicarboxyethyl)-AMP <-> AMP + Fumarate in the cytosol. adenylsuccinate lyase (EC 4.3.2.2), encoded by SPAR85_RS04655.
- (S)-2-[5-Amino-1-(5-phospho-D-ribosyl)imidazole-4-carboxamido]succinate <-> 5-Amino-1-(5-Phospho-D-ribosyl)imidazole-4-carboxamide + Fumarate in the cytosol. adenylosuccinate lyase (EC 4.3.2.2), encoded by SPAR85_RS04655.
- 10-Formyltetrahydrofolate + 5-Amino-1-(5-Phospho-D-ribosyl)imidazole-4-carboxamide <-> 5-Formamido-1-(5-phospho-D-ribosyl)imidazole-4-carboxamide + 5,6,7,8-Tetrahydrofolate in the cytosol. Phosphoribosylaminoimidazolecarboxamide Formyltransferase (EC 2.1.2.3), encoded by 760826.3.140_12.peg.
- Water + IMP <-> 5-Formamido-1-(5-phospho-D-ribosyl)imidazole-4-carboxamide in the cytosol. IMP Cyclohydrolase (EC 2.1.2.3, 3.5.4.10), encoded by 760826.3.140_12.peg.
- L-glutamine + Water + 5-Phospho-alpha-D-ribose 1-diphosphate -> L-glutamate + Diphosphate + 5-Phospho-beta-D-ribosylamine in the cytosol. Glutamine Phosphoribosyldiphosphate Amidotransferase (EC 2.4.2.14), encoded by 760826.3.136.peg.
- ATP + Glycine + 5-Phospho-beta-D-ribosylamine -> ADP + N1-(5-Phospho-D-ribosyl)glycinamide + proton + hydrogenphosphate in the cytosol. phosphoribosylglycinamide synthetase (EC 6.3.4.13), encoded by 760826.3.141.peg.
- 10-Formyltetrahydrofolate + N1-(5-Phospho-D-ribosyl)glycinamide -> N2-Formyl-N1-(5-phospho-D-ribosyl)glycinamide + proton + 5,6,7,8-Tetrahydrofolate in the cytosol. phosphoribosylglycinamide formyltransferase, irreversible (EC 2.1.2.2), encoded by 760826.3.138_3.peg.
- ATP + N2-Formyl-N1-(5-phospho-D-ribosyl)glycinamide + L-glutamine + Water -> ADP + 2-(Formamido)-N1-(5-phospho-D-ribosyl)acetamidine + L-glutamate + proton + hydrogenphosphate in the cytosol. Phosphoribosylformylglycinamidine Synthase (EC 6.3.5.3), encoded by 760826.3.135_5_6.peg or 760826.3.135_5_6.peg.
- ATP + 2-(Formamido)-N1-(5-phospho-D-ribosyl)acetamidine -> ADP + 5-amino-1-(5-phospho-D-ribosyl)imidazole + 2 proton + hydrogenphosphate in the cytosol. phosphoribosylaminoimidazole synthase (EC 6.3.3.1), encoded by 760826.3.137_8.peg.
- 5-amino-1-(5-phospho-D-ribosyl)imidazole + ATP + Bicarbonate -> 5-amino-1-(5-phospho-D-ribosyl)imidazole-4-carboxylate + ADP + proton + hydrogenphosphate in the cytosol. Phosphoribosylaminoimidazole carboxylase (EC 4.1.1.21), encoded by 760826.3.143_22.peg or 760826.3.144_9.peg.
- 5-amino-1-(5-phospho-D-ribosyl)imidazole-4-carboxylate + L-aspartate + ATP -> (S)-2-[5-Amino-1-(5-phospho-D-ribosyl)imidazole-4-carboxamido]succinate + ADP + proton + hydrogenphosphate in the cytosol. phosphoribosylaminoimidazolesuccinocarboxamide synthase (EC 6.3.2.6), encoded by 760826.3.134_10.peg.

Genes: SPAR85_RS04655, 760826.3.140_12.peg, 760826.3.143_22.peg, 760826.3.144_9.peg, 760826.3.138_3.peg, 760826.3.136.peg, 760826.3.141.peg, 760826.3.137_8.peg, 760826.3.134_10.peg, 760826.3.135_5_6.peg

Subsystem: Purine synthesis